One subsystem of AGORA2 Klebsiella pneumoniae UHKPC24, a genome-scale metabolic model of Klebsiella pneumoniae UHKPC24, version 2.01: 210 reactions and 92 genes (part 2 of 2).
Reactions are grouped by the subsystem they have in other AGORA2 strains.

109. anteisoheptadecanoyl-CDPdiacylglycerol-serine O-phosphatidyltransferase, EC 2.7.8.8
   CDP-1,2-dianteisoheptadecanoylglycerol (14-methyl-hexadecanoyl, anteiso-C17) + L-serine → CMP + H+ + Phosphatidylserine (14-methyl-hexadecanoyl, anteiso-C17)  (cytoplasm)
   Genes: HK35_RS22175

110. anteisoheptadecanoyl-phosphatidylserine decarboxylase, EC 4.1.1.65
   H+ + Phosphatidylserine (14-methyl-hexadecanoyl, anteiso-C17) → CO2 + Phosphatidylethanolamine (14-methyl-hexadecanoyl, anteiso-C17)  (cytoplasm)
   Genes: HK35_RS08235

111. isotetradecanoyl-glycerol-3-phosphate O-acyltransferase, EC 2.3.1.15
   Glycerol 3-phosphate + H+ + fa1coa,Iso-C14:0 CoA Isotetradecanoyl-CoA → 1-isotetradecanoyl-sn-glycerol 3-phosphate (12-methyl-tridecanoyl, iso-C14) + CoA  (cytoplasm)
   Genes: HK35_RS17730 or WP_002916866.1 or (HK35_RS16295 and HK35_RS0127040)

112. isotetradecanoyl-1-acylglycerol-3-phosphate O-acyltransferase, EC 2.3.1.51
   1-isotetradecanoyl-sn-glycerol 3-phosphate (12-methyl-tridecanoyl, iso-C14) + fa1coa,Iso-C14:0 CoA Isotetradecanoyl-CoA → CoA + H+ + 1,2-diisotetradecanoyl-sn-glycerol 3-phosphate (12-methyl-tridecanoyl, iso-C14)  (cytoplasm)
   Genes: WP_002916826.1 or HK35_RS16150

113. isotetradecanoyl-phosphatidate cytidylyltransferase, EC 2.7.7.41
   CTP + H+ + 1,2-diisotetradecanoyl-sn-glycerol 3-phosphate (12-methyl-tridecanoyl, iso-C14) → CDP-1,2-diisotetradecanoylglycerol (12-methyl-tridecanoyl, iso-C14) + Diphosphate  (cytoplasm)
   Genes: WP_002889318.1 or HK35_RS20850

114. isotetradecanoyl-CDPdiacylglycerolsn-glycerol-3-phosphate 3-phosphatidyltransferase, EC 2.7.8.5
   CDP-1,2-diisotetradecanoylglycerol (12-methyl-tridecanoyl, iso-C14) + Glycerol 3-phosphate → CMP + H+ + Phosphatidylglycerophosphate (12-methyltridecanoyl, iso-C14)  (cytoplasm)
   Genes: WP_002911537.1 or HK35_RS01940

115. isotetradecanoyl-Phosphatidylglycerophosphate phosphohydrolase, EC 3.1.3.27
   H2O + Phosphatidylglycerophosphate (12-methyltridecanoyl, iso-C14) → Phosphatidylglycerol (12-methyltridecanoyl, iso-C14) + phosphate  (cytoplasm)
   Genes: WP_004191729.1 or HK35_RS19170 or WP_002901779.1 or HK35_RS25000

116. isotetradecanoyl-CDPdiacylglycerol-serine O-phosphatidyltransferase, EC 2.7.8.8
   CDP-1,2-diisotetradecanoylglycerol (12-methyl-tridecanoyl, iso-C14) + L-serine → CMP + H+ + Phosphatidylserine (12-methyl-tridecanoyl, iso-C14)  (cytoplasm)
   Genes: HK35_RS22175

117. isotetradecanoyl-phosphatidylserine decarboxylase, EC 4.1.1.65
   H+ + Phosphatidylserine (12-methyl-tridecanoyl, iso-C14) → CO2 + Phosphatidylethanolamine (12-methyl-tridecanoyl, iso-C14)  (cytoplasm)
   Genes: HK35_RS08235

118. isopentadecanoyl-glycerol-3-phosphate O-acyltransferase, EC 2.3.1.15
   Glycerol 3-phosphate + H+ + fa3coa,Iso-C15:0 CoA Isopentadecanoyl-CoA → 1-isopentadecanoyl-sn-glycerol 3-phosphate (13-methyl-tetradecanoyl, iso-C15) + CoA  (cytoplasm)
   Genes: HK35_RS17730 or WP_002916866.1 or (HK35_RS16295 and HK35_RS0127040)

119. isopentadecanoyl-1-acylglycerol-3-phosphate O-acyltransferase, EC 2.3.1.51
   1-isopentadecanoyl-sn-glycerol 3-phosphate (13-methyl-tetradecanoyl, iso-C15) + fa3coa,Iso-C15:0 CoA Isopentadecanoyl-CoA → CoA + H+ + 1,2-diisopentadecanoyl-sn-glycerol 3-phosphate (13-methyl-tetradecanoyl, iso-C15)  (cytoplasm)
   Genes: HK35_RS16150 or WP_002916826.1

120. isopentadecanoyl-phosphatidate cytidylyltransferase, EC 2.7.7.41
   CTP + H+ + 1,2-diisopentadecanoyl-sn-glycerol 3-phosphate (13-methyl-tetradecanoyl, iso-C15) → CDP-1,2-diisopentadecanoylglycerol (13-methyl-tetradecanoyl, iso-C15) + Diphosphate  (cytoplasm)
   Genes: HK35_RS20850 or WP_002889318.1

121. isopentadecanoyl-CDPdiacylglycerolsn-glycerol-3-phosphate 3-phosphatidyltransferase, EC 2.7.8.5
   CDP-1,2-diisopentadecanoylglycerol (13-methyl-tetradecanoyl, iso-C15) + Glycerol 3-phosphate → CMP + H+ + Phosphatidylglycerophosphate (13-methyltetradecanoyl, iso-C15)  (cytoplasm)
   Genes: WP_002911537.1 or HK35_RS01940

122. isopentadecanoyl-Phosphatidylglycerophosphate phosphohydrolase, EC 3.1.3.27
   H2O + Phosphatidylglycerophosphate (13-methyltetradecanoyl, iso-C15) → Phosphatidylglycerol (13-methyltetradecanoyl, iso-C15) + phosphate  (cytoplasm)
   Genes: WP_004191729.1 or HK35_RS19170 or WP_002901779.1 or HK35_RS25000

123. isopentadecanoyl-CDPdiacylglycerol-serine O-phosphatidyltransferase, EC 2.7.8.8
   CDP-1,2-diisopentadecanoylglycerol (13-methyl-tetradecanoyl, iso-C15) + L-serine → CMP + H+ + Phosphatidylserine (13-methyl-tetradecanoyl, iso-C15)  (cytoplasm)
   Genes: HK35_RS22175

124. isopentadecanoyl-phosphatidylserine decarboxylase, EC 4.1.1.65
   H+ + Phosphatidylserine (13-methyl-tetradecanoyl, iso-C15) → CO2 + Phosphatidylethanolamine (13-methyl-tetradecanoyl, iso-C15)  (cytoplasm)
   Genes: HK35_RS08235

125. isohexadecanoyl-glycerol-3-phosphate O-acyltransferase, EC 2.3.1.15
   Glycerol 3-phosphate + H+ + fa6coa,Iso-C16:0 CoA Isohexadecanoyl-CoA → 1-isohexadecanoyl-sn-glycerol 3-phosphate (14-methyl-pentadecanoyl, iso-C16) + CoA  (cytoplasm)
   Genes: HK35_RS17730 or WP_002916866.1 or (HK35_RS0127040 and HK35_RS16295)

126. isohexadecanoyl-1-acylglycerol-3-phosphate O-acyltransferase, EC 2.3.1.51
   1-isohexadecanoyl-sn-glycerol 3-phosphate (14-methyl-pentadecanoyl, iso-C16) + fa6coa,Iso-C16:0 CoA Isohexadecanoyl-CoA → CoA + H+ + 1,2-diisohexadecanoyl-sn-glycerol 3-phosphate (14-methyl-pentadecanoyl, iso-C16)  (cytoplasm)
   Genes: WP_002916826.1 or HK35_RS16150

127. isohexadecanoyl-phosphatidate cytidylyltransferase, EC 2.7.7.41
   CTP + H+ + 1,2-diisohexadecanoyl-sn-glycerol 3-phosphate (14-methyl-pentadecanoyl, iso-C16) → CDP-1,2-diisohexadecanoylglycerol (14-methyl-pentadecanoyl, iso-C16) + Diphosphate  (cytoplasm)
   Genes: HK35_RS20850 or WP_002889318.1

128. isohexadecanoyl-CDPdiacylglycerolsn-glycerol-3-phosphate 3-phosphatidyltransferase, EC 2.7.8.5
   CDP-1,2-diisohexadecanoylglycerol (14-methyl-pentadecanoyl, iso-C16) + Glycerol 3-phosphate → CMP + H+ + Phosphatidylglycerophosphate (14-methylpentadecanoyl, iso-C16)  (cytoplasm)
   Genes: HK35_RS01940 or WP_002911537.1

129. isohexadecanoyl-Phosphatidylglycerophosphate phosphohydrolase, EC 3.1.3.27
   H2O + Phosphatidylglycerophosphate (14-methylpentadecanoyl, iso-C16) → Phosphatidylglycerol (14-methylpentadecanoyl, iso-C16) + phosphate  (cytoplasm)
   Genes: HK35_RS19170 or WP_004191729.1 or WP_002901779.1 or HK35_RS25000

130. isohexadecanoyl-CDPdiacylglycerol-serine O-phosphatidyltransferase, EC 2.7.8.8
   CDP-1,2-diisohexadecanoylglycerol (14-methyl-pentadecanoyl, iso-C16) + L-serine → CMP + H+ + Phosphatidylserine (14-methyl-pentadecanoyl, iso-C16)  (cytoplasm)
   Genes: HK35_RS22175

131. isohexadecanoyl-phosphatidylserine decarboxylase, EC 4.1.1.65
   H+ + Phosphatidylserine (14-methyl-pentadecanoyl, iso-C16) → CO2 + Phosphatidylethanolamine (14-methyl-pentadecanoyl, iso-C16)  (cytoplasm)
   Genes: HK35_RS08235

132. isoheptadecanoyl-glycerol-3-phosphate O-acyltransferase, EC 2.3.1.15
   Glycerol 3-phosphate + fa11coa, Iso-C17:0 CoA Isoheptadecanoyl-CoA → 1-isoheptadecanoyl-sn-glycerol 3-phosphate (15-methyl-hexadecanoyl, iso-C17) + CoA  (cytoplasm)
   Genes: WP_002916866.1 or HK35_RS17730 or (HK35_RS16295 and HK35_RS0127040)

133. isoheptadecanoyl-1-acylglycerol-3-phosphate O-acyltransferase, EC 2.3.1.51
   1-isoheptadecanoyl-sn-glycerol 3-phosphate (15-methyl-hexadecanoyl, iso-C17) + fa11coa, Iso-C17:0 CoA Isoheptadecanoyl-CoA → CoA + 1,2-diisoheptadecanoyl-sn-glycerol 3-phosphate (15-methyl-hexadecanoyl, iso-C17)  (cytoplasm)
   Genes: WP_002916826.1 or HK35_RS16150

134. isoheptadecanoyl-phosphatidate cytidylyltransferase, EC 2.7.7.41
   CTP + H+ + 1,2-diisoheptadecanoyl-sn-glycerol 3-phosphate (15-methyl-hexadecanoyl, iso-C17) → CDP-1,2-diisoheptadecanoylglycerol (15-methyl-hexadecanoyl, iso-C17) + Diphosphate  (cytoplasm)
   Genes: WP_002889318.1 or HK35_RS20850

135. isoheptadecanoyl-CDPdiacylglycerolsn-glycerol-3-phosphate 3-phosphatidyltransferase, EC 2.7.8.5
   CDP-1,2-diisoheptadecanoylglycerol (15-methyl-hexadecanoyl, iso-C17) + Glycerol 3-phosphate → CMP + H+ + Phosphatidylglycerophosphate (15-methyl-hexadecanoyl, iso-C17)  (cytoplasm)
   Genes: WP_002911537.1 or HK35_RS01940

136. isoheptadecanoyl-Phosphatidylglycerophosphate phosphohydrolase, EC 3.1.3.27
   H2O + Phosphatidylglycerophosphate (15-methyl-hexadecanoyl, iso-C17) → Phosphatidylglycerol (15-methyl-hexadecanoyl, iso-C17) + phosphate  (cytoplasm)
   Genes: WP_004191729.1 or HK35_RS19170 or WP_002901779.1 or HK35_RS25000

137. isoheptadecanoyl-CDPdiacylglycerol-serine O-phosphatidyltransferase, EC 2.7.8.8
   CDP-1,2-diisoheptadecanoylglycerol (15-methyl-hexadecanoyl, iso-C17) + L-serine → CMP + H+ + Phosphatidylserine (15-methyl-hexadecanoyl, iso-C17)  (cytoplasm)
   Genes: HK35_RS22175

138. isoheptadecanoyl-phosphatidylserine decarboxylase, EC 4.1.1.65
   H+ + Phosphatidylserine (15-methyl-hexadecanoyl, iso-C17) → CO2 + Phosphatidylethanolamine (15-methyl-hexadecanoyl, iso-C17)  (cytoplasm)
   Genes: HK35_RS08235

139. glycerol-3-phosphate dehydrogenase (NADP), EC 1.1.1.94
   Glycerol 3-phosphate + NADP+ → Dihydroxyacetone phosphate + H+ + NADPH  (cytoplasm)
   Genes: HK35_RS09745 or HK35_RS09745

140. glycerol-3-phosphate dehydrogenase (ubiquinone-8), EC 1.1.99.5
   Glycerol 3-phosphate + Ubiquinone-8 → Dihydroxyacetone phosphate + Ubiquinol-8  (cytoplasm)
   Genes: WP_002920554.1

141. glycerol-3-phosphate dehydrogenase (menaquinone-8), EC 1.1.99.5
   Glycerol 3-phosphate + Menaquinone 8 → Dihydroxyacetone phosphate + Menaquinol 8  (cytoplasm)
   Genes: HK35_RS23595 or ((HK35_RS15760 or WP_004151111.1) and HK35_RS15765)

142. glycerol-3-phosphate dehydrogenase (demethylmenaquinone-8), EC 1.1.99.5
   2-Demethylmenaquinone 8 + Glycerol 3-phosphate → 2-Demethylmenaquinol 8 + Dihydroxyacetone phosphate  (cytoplasm)
   Genes: HK35_RS23595 or ((WP_004151111.1 or HK35_RS15760) and HK35_RS15765)

143. glycerol 3 phosphate dehydrogenase FAD irreversible
   FAD + Glycerol 3-phosphate → Dihydroxyacetone phosphate + FADH2  (cytoplasm)
   Genes: HK35_RS15760 or WP_004151111.1 or HK35_RS23595 or HK35_RS15765 or WP_002920554.1

144. Phosphatidylserine syntase (n-C14:0), EC 2.7.8.8
   CDP-1,2-ditetradecanoylglycerol + L-serine → CMP + H+ + phosphatidylserine (ditetradecanoyl, n-C14:0)  (cytoplasm)
   Genes: HK35_RS22175

145. Phosphatidylserine decarboxylase (n-C14:0), EC 4.1.1.65
   H+ + phosphatidylserine (ditetradecanoyl, n-C14:0) → CO2 + phosphatidylethanolamine (ditetradecanoyl, n-C14:0)  (cytoplasm)
   Genes: HK35_RS08235

146. N-Acyl-L-amino-acid amidohydrolase
   N-Acyl-L-amino acid + H2O ⇌ R total + H+ + L-2-Amino acid  (cytoplasm)
   Genes: WP_002913766.1

147. Choline Phosphate Cytididyltransferase, EC 2.7.7.15
   choline phosphate(1-) + CTP + H+ → CDPcholine + Diphosphate  (cytoplasm)
   Genes: WP_071526609.1

148. 1-Alkyl-2-acylglycerol: choline phosphotransferase
   1-alkyl 2-acylglycerol + CDPcholine ⇌ 1-alkyl 2-acylglycerol 3-phosphocholine + CMP + H2O + H+  (cytoplasm)
   Genes: WP_004152903.1

149. CDP-choline:1-alkyl-2-acetylglycerol cholinephosphotransferase
   1-Alkyl-2-acetyl-sn-glycerol + CDPcholine ⇌ 2-Acetyl-1-alkyl-sn-glycero-3-phosphocholine + CMP + H+  (cytoplasm)
   Genes: WP_004152903.1

150. Choline-Phosphate Cytidylyltransferase, EC 2.7.7.15
   CTP + H+ + N-Trimethyl-2-aminoethylphosphonate → CMP-N-trimethyl-2-aminoethylphosphonate + Diphosphate  (cytoplasm)
   Genes: WP_071526609.1

151. diacylglycerol kinase (n-C12:0), EC 2.7.1.107
   1,2-Diacyl-sn-glycerol (didodecanoyl, n-C12:0) + ATP → ADP + H+ + 1,2-didodecanoyl-sn-glycerol 3-phosphate  (cytoplasm)
   Genes: WP_002884819.1 or HK35_RS17725

152. diacylglycerol kinase (n-C14:0), EC 2.7.1.107
   1,2-Diacyl-sn-glycerol (ditetradecanoyl, n-C14:0) + ATP → ADP + H+ + 1,2-ditetradecanoyl-sn-glycerol 3-phosphate  (cytoplasm)
   Genes: HK35_RS17725 or WP_002884819.1

153. diacylglycerol kinase (n-C14:1), EC 2.7.1.107
   1,2-Diacyl-sn-glycerol (ditetradec-7-enoyl, n-C14:1) + ATP → ADP + H+ + 1,2-ditetradec-7-enoyl-sn-glycerol 3-phosphate  (cytoplasm)
   Genes: WP_002884819.1 or HK35_RS17725

154. diacylglycerol kinase (n-C16:0), EC 2.7.1.107
   1,2-Diacyl-sn-glycerol (dihexadecanoyl, n-C16:0) + ATP → ADP + H+ + 1,2-dihexadecanoyl-sn-glycerol 3-phosphate  (cytoplasm)
   Genes: HK35_RS17725 or WP_002884819.1

155. diacylglycerol kinase (n-C16:1), EC 2.7.1.107
   1,2-Diacyl-sn-glycerol (dihexadec-9-enoyl, n-C16:1) + ATP → ADP + H+ + 1,2-dihexadec-9-enoyl-sn-glycerol 3-phosphate  (cytoplasm)
   Genes: HK35_RS17725 or WP_002884819.1

156. diacylglycerol kinase (n-C18:0), EC 2.7.1.107
   1,2-Diacyl-sn-glycerol (dioctadecanoyl, n-C18:0) + ATP → ADP + H+ + 1,2-dioctadecanoyl-sn-glycerol 3-phosphate  (cytoplasm)
   Genes: HK35_RS17725 or WP_002884819.1

157. diacylglycerol kinase (n-C18:1), EC 2.7.1.107
   1,2-Diacyl-sn-glycerol (dioctadec-11-enoyl, n-C18:1) + ATP → ADP + H+ + 1,2-dioctadec-11-enoyl-sn-glycerol 3-phosphate  (cytoplasm)
   Genes: WP_002884819.1 or HK35_RS17725

158. Ethanolamine-Phosphate Cytidylyltransferase, EC 2.7.7.14
   (2-Aminoethyl)phosphonate + CTP + H+ → CMP-2-aminoethylphosphonate + Diphosphate  (cytoplasm)
   Genes: HK35_RS03055

159. Glycerophosphodiester Phosphodiesterase (Glycerophosphocholine), EC 3.1.4.2, 3.1.4.46
   sn-Glycero-3-phosphocholine + H2O → Choline + Glycerol 3-phosphate + H+  (cytoplasm)
   Genes: HK35_RS13705 or WP_002920785.1 or WP_002889724.1 or HK35_RS23680 or WP_002913018.1 or HK35_RS15775

160. Choline dehydrogenase (NADP)
   Choline + NADP+ ⇌ betaine aldehyde + H+ + NADPH  (cytoplasm)
   Genes: WP_002901258.1 or HK35_RS07990 or WP_002901714.1 or HK35_RS10115 or WP_002886990.1 or WP_004151585.1 or HK35_RS23010 or HK35_RS25980 or WP_002904422.1 or HK35_RS04320 or HK35_RS0127080 or HK35_RS08320 or WP_004151427.1 or WP_004151164.1

161. Phosphatidylcholine:Sterol O-Acyltransferase, EC 2.3.1.43
   cholesterol + Phosphatidylcholine → lysophosphatidylcholine + cholesterol ester  (cytoplasm)
   Genes: HK35_RS14190 or WP_004151700.1

162. Lysolecithin 2,3-acylmutase
   2-Acyl-Sn-Glycero-3-Phosphocholine ⇌ lysophosphatidylcholine  (cytoplasm)
   Genes: WP_002918370.1 or HK35_RS16925

163. anteisoheptadecanoyl-Diacylglycerol kinase, EC 2.7.1.107
   1,2-Dianteisoheptadecanoyl-sn-glycerol + ATP → ADP + H+ + 1,2-dianteisoheptadecanoyl-sn-glycerol 3-phosphate (14-methyl-hexadecanoyl, anteiso-C17)  (cytoplasm)
   Genes: HK35_RS17725 or WP_002884819.1

164. anteisopentadecanoyl-Diacylglycerol kinase, EC 2.7.1.107
   1,2-Dianteisopentadecanoyl-sn-glycerol + ATP → ADP + H+ + 1,2-dianteisopentadecanoyl-sn-glycerol 3-phosphate (12-methyl-tetradecanoyl, anteiso-C15)  (cytoplasm)
   Genes: WP_002884819.1 or HK35_RS17725

165. isoheptadecanoyl-Diacylglycerol kinase, EC 2.7.1.107
   1,2-Diisoheptadecanoyl-sn-glycerol + ATP → ADP + H+ + 1,2-diisoheptadecanoyl-sn-glycerol 3-phosphate (15-methyl-hexadecanoyl, iso-C17)  (cytoplasm)
   Genes: HK35_RS17725 or WP_002884819.1

166. isohexadecanoyl-Diacylglycerol kinase, EC 2.7.1.107
   1,2-Diisohexadecanoyl-sn-glycerol + ATP → ADP + H+ + 1,2-diisohexadecanoyl-sn-glycerol 3-phosphate (14-methyl-pentadecanoyl, iso-C16)  (cytoplasm)
   Genes: HK35_RS17725 or WP_002884819.1

167. isopentadecanoyl-Diacylglycerol kinase, EC 2.7.1.107
   1,2-Diisopentadecanoyl-sn-glycerol + ATP → ADP + H+ + 1,2-diisopentadecanoyl-sn-glycerol 3-phosphate (13-methyl-tetradecanoyl, iso-C15)  (cytoplasm)
   Genes: HK35_RS17725 or WP_002884819.1

168. isotetradecanoyl-Diacylglycerol kinase, EC 2.7.1.107
   1,2-Diisotetradecanoyl-sn-glycerol + ATP → ADP + H+ + 1,2-diisotetradecanoyl-sn-glycerol 3-phosphate (12-methyl-tridecanoyl, iso-C14)  (cytoplasm)
   Genes: WP_002884819.1 or HK35_RS17725

169. Lysophospholipase L1 (2-acylglycerophosphoethanolamine, n-C12:0), EC 3.1.1.5
   1-Acyl-sn-glycero-3-phosphoethanolamine (n-C12:0) + H2O → laurate + sn-Glycero-3-phosphoethanolamine + H+  (cytoplasm)
   Genes: WP_002883412.1 or HK35_RS07765

170. Glycerophosphodiester phosphodiesterase (Glycerophosphoethanolamine), EC 3.1.4.46
   sn-Glycero-3-phosphoethanolamine + H2O → Ethanolamine + Glycerol 3-phosphate + H+  (cytoplasm)
   Genes: HK35_RS23680 or WP_002913018.1 or WP_002889724.1 or WP_002920785.1 or HK35_RS13705 or HK35_RS15775

171. Lysophospholipase L1 (2-acylglycerophosphoethanolamine, n-C14:0), EC 3.1.1.5
   1-Acyl-sn-glycero-3-phosphoethanolamine (n-C14:0) + H2O → sn-Glycero-3-phosphoethanolamine + H+ + tetradecanoate (n-C14:0)  (cytoplasm)
   Genes: HK35_RS07765 or WP_002883412.1

172. Lysophospholipase L1 (2-acylglycerophosphoethanolamine, n-C14:1), EC 3.1.1.5
   1-Acyl-sn-glycero-3-phosphoethanolamine (n-C14:1) + H2O → sn-Glycero-3-phosphoethanolamine + H+ + tetradecenoate (n-C14:1)  (cytoplasm)
   Genes: HK35_RS07765 or WP_002883412.1

173. Lysophospholipase L1 (2-acylglycerophosphoethanolamine, n-C16:0), EC 3.1.1.5
   1-Acyl-sn-glycero-3-phosphoethanolamine (n-C16:0) + H2O → sn-Glycero-3-phosphoethanolamine + H+ + Hexadecanoate (n-C16:0)  (cytoplasm)
   Genes: WP_002883412.1 or HK35_RS07765

174. Lysophospholipase L1 (2-acylglycerophosphoethanolamine, n-C16:1), EC 3.1.1.5
   1-Acyl-sn-glycero-3-phosphoethanolamine (n-C16:1) + H2O → sn-Glycero-3-phosphoethanolamine + H+ + Hexadecenoate (n-C16:1)  (cytoplasm)
   Genes: WP_002883412.1 or HK35_RS07765

175. Lysophospholipase L1 (2-acylglycerophosphoethanolamine, n-C18:0), EC 3.1.1.5
   1-Acyl-sn-glycero-3-phosphoethanolamine (n-C18:0) + H2O → sn-Glycero-3-phosphoethanolamine + H+ + octadecanoate (n-C18:0)  (cytoplasm)
   Genes: WP_002883412.1 or HK35_RS07765

176. Lysophospholipase L1 (2-acylglycerophosphoethanolamine, n-C18:1), EC 3.1.1.5
   1-Acyl-sn-glycero-3-phosphoethanolamine (n-C18:1) + H2O → sn-Glycero-3-phosphoethanolamine + H+ + octadecenoate (n-C18:1)  (cytoplasm)
   Genes: HK35_RS07765 or WP_002883412.1

177. Lysophospholipase L1 (2-acylglycerophosphoglycerol, n-C12:0), EC 3.1.1.5
   1-Acyl-sn-glycero-3-phosphoglycerol (n-C12:0) + H2O → laurate + Glycerophosphoglycerol + H+  (cytoplasm)
   Genes: HK35_RS07765 or WP_002883412.1

178. Glycerophosphodiester phosphodiesterase (Glycerophosphoglycerol), EC 3.1.4.46
   Glycerophosphoglycerol + H2O → Glycerol 3-phosphate + Glycerol + H+  (cytoplasm)
   Genes: WP_002889724.1 or WP_002913018.1 or HK35_RS23680 or HK35_RS13705 or WP_002920785.1 or HK35_RS15775

179. Lysophospholipase L1 (2-acylglycerophosphoglycerol, n-C14:0), EC 3.1.1.5
   1-Acyl-sn-glycero-3-phosphoglycerol (n-C14:0) + H2O → Glycerophosphoglycerol + H+ + tetradecanoate (n-C14:0)  (cytoplasm)
   Genes: WP_002883412.1 or HK35_RS07765

180. Lysophospholipase L1 (2-acylglycerophosphoglycerol, n-C14:1), EC 3.1.1.5
   1-Acyl-sn-glycero-3-phosphoglycerol (n-C14:1) + H2O → Glycerophosphoglycerol + H+ + tetradecenoate (n-C14:1)  (cytoplasm)
   Genes: HK35_RS07765 or WP_002883412.1

181. Lysophospholipase L1 (2-acylglycerophosphoglycerol, n-C16:0), EC 3.1.1.5
   1-Acyl-sn-glycero-3-phosphoglycerol (n-C16:0) + H2O → Glycerophosphoglycerol + H+ + Hexadecanoate (n-C16:0)  (cytoplasm)
   Genes: HK35_RS07765 or WP_002883412.1

182. Lysophospholipase L1 (2-acylglycerophosphoglycerol, n-C16:1), EC 3.1.1.5
   1-Acyl-sn-glycero-3-phosphoglycerol (n-C16:1) + H2O → Glycerophosphoglycerol + H+ + Hexadecenoate (n-C16:1)  (cytoplasm)
   Genes: WP_002883412.1 or HK35_RS07765

183. Lysophospholipase L1 (2-acylglycerophosphoglycerol, n-C18:0), EC 3.1.1.5
   1-Acyl-sn-glycero-3-phosphoglycerol (n-C18:0) + H2O → Glycerophosphoglycerol + H+ + octadecanoate (n-C18:0)  (cytoplasm)
   Genes: WP_002883412.1 or HK35_RS07765

184. Lysophospholipase L1 (2-acylglycerophosphoglycerol, n-C18:1), EC 3.1.1.5
   1-Acyl-sn-glycero-3-phosphoglycerol (n-C18:1) + H2O → Glycerophosphoglycerol + H+ + octadecenoate (n-C18:1)  (cytoplasm)
   Genes: HK35_RS07765 or WP_002883412.1

185. Lysophospholipase L2 (2-acylglycerophosphotidate, n-C12:0), EC 3.1.1.5
   2-dodecanoyl-sn-glycerol 3-phosphate + H2O → laurate + Glycerol 3-phosphate + 2 H+  (cytoplasm)
   Genes: WP_002883412.1 or HK35_RS07765

186. Lysophospholipase L2 (2-acylglycerophosphotidate, n-C14:0), EC 3.1.1.5
   2-tetradecanoyl-sn-glycerol 3-phosphate + H2O → Glycerol 3-phosphate + 2 H+ + tetradecanoate (n-C14:0)  (cytoplasm)
   Genes: HK35_RS07765 or WP_002883412.1

187. Lysophospholipase L2 (2-acylglycerophosphotidate, n-C14:1), EC 3.1.1.5
   2-tetradec-7-enoyl-sn-glycerol 3-phosphate + H2O → Glycerol 3-phosphate + 2 H+ + tetradecenoate (n-C14:1)  (cytoplasm)
   Genes: WP_002883412.1 or HK35_RS07765

188. Lysophospholipase L2 (2-acylglycerophosphotidate, n-C16:0), EC 3.1.1.5
   2-hexadecanoyl-sn-glycerol 3-phosphate + H2O → Glycerol 3-phosphate + 2 H+ + Hexadecanoate (n-C16:0)  (cytoplasm)
   Genes: WP_002883412.1 or HK35_RS07765

189. Lysophospholipase L2 (2-acylglycerophosphotidate, n-C16:1), EC 3.1.1.5
   2-hexadec-9-enoyl-sn-glycerol 3-phosphate + H2O → Glycerol 3-phosphate + 2 H+ + Hexadecenoate (n-C16:1)  (cytoplasm)
   Genes: HK35_RS07765 or WP_002883412.1

190. Lysophospholipase L2 (2-acylglycerophosphotidate, n-C18:0), EC 3.1.1.5
   2-octadecanoyl-sn-glycerol 3-phosphate + H2O → Glycerol 3-phosphate + 2 H+ + octadecanoate (n-C18:0)  (cytoplasm)
   Genes: HK35_RS07765 or WP_002883412.1

191. Lysophospholipase L2 (2-acylglycerophosphotidate, n-C18:1), EC 3.1.1.5
   2-octadec-11-enoyl-sn-glycerol 3-phosphate + H2O → Glycerol 3-phosphate + 2 H+ + octadecenoate (n-C18:1)  (cytoplasm)
   Genes: HK35_RS07765 or WP_002883412.1

192. Lysophospholipase L2 (2-acylglycerophosphoethanolamine, n-C12:0), EC 3.1.1.5
   2-Acyl-sn-glycero-3-phosphoethanolamine (n-C12:0) + H2O → laurate + sn-Glycero-3-phosphoethanolamine + H+  (cytoplasm)
   Genes: HK35_RS07765 or WP_002883412.1

193. Lysophospholipase L2 (2-acylglycerophosphoethanolamine, n-C14:0), EC 3.1.1.5
   2-Acyl-sn-glycero-3-phosphoethanolamine (n-C14:0) + H2O → sn-Glycero-3-phosphoethanolamine + H+ + tetradecanoate (n-C14:0)  (cytoplasm)
   Genes: HK35_RS07765 or WP_002883412.1

194. Lysophospholipase L2 (2-acylglycerophosphoethanolamine, n-C14:1), EC 3.1.1.5
   2-Acyl-sn-glycero-3-phosphoethanolamine (n-C14:1) + H2O → sn-Glycero-3-phosphoethanolamine + H+ + tetradecenoate (n-C14:1)  (cytoplasm)
   Genes: WP_002883412.1 or HK35_RS07765

195. Lysophospholipase L2 (2-acylglycerophosphoethanolamine, n-C16:0), EC 3.1.1.5
   2-Acyl-sn-glycero-3-phosphoethanolamine (n-C16:0) + H2O → sn-Glycero-3-phosphoethanolamine + H+ + Hexadecanoate (n-C16:0)  (cytoplasm)
   Genes: WP_002883412.1 or HK35_RS07765

196. Lysophospholipase L2 (2-acylglycerophosphoethanolamine, n-C16:1), EC 3.1.1.5
   2-Acyl-sn-glycero-3-phosphoethanolamine (n-C16:1) + H2O → sn-Glycero-3-phosphoethanolamine + H+ + Hexadecenoate (n-C16:1)  (cytoplasm)
   Genes: WP_002883412.1 or HK35_RS07765

197. Lysophospholipase L2 (2-acylglycerophosphoethanolamine, n-C18:0), EC 3.1.1.5
   2-Acyl-sn-glycero-3-phosphoethanolamine (n-C18:0) + H2O → sn-Glycero-3-phosphoethanolamine + H+ + octadecanoate (n-C18:0)  (cytoplasm)
   Genes: WP_002883412.1 or HK35_RS07765

198. Lysophospholipase L2 (2-acylglycerophosphoethanolamine, n-C18:1), EC 3.1.1.5
   2-Acyl-sn-glycero-3-phosphoethanolamine (n-C18:1) + H2O → sn-Glycero-3-phosphoethanolamine + H+ + octadecenoate (n-C18:1)  (cytoplasm)
   Genes: WP_002883412.1 or HK35_RS07765

199. Lysophospholipase L2 (2-acylglycerophosphoglycerol, n-C12:0), EC 3.1.1.5
   2-Acyl-sn-glycero-3-phosphoglycerol (n-C12:0) + H2O → laurate + Glycerophosphoglycerol + H+  (cytoplasm)
   Genes: WP_002883412.1 or HK35_RS07765

200. Lysophospholipase L2 (2-acylglycerophosphoglycerol, n-C14:0), EC 3.1.1.5
   2-Acyl-sn-glycero-3-phosphoglycerol (n-C14:0) + H2O → Glycerophosphoglycerol + H+ + tetradecanoate (n-C14:0)  (cytoplasm)
   Genes: HK35_RS07765 or WP_002883412.1

201. Lysophospholipase L2 (2-acylglycerophosphoglycerol, n-C14:1), EC 3.1.1.5
   2-Acyl-sn-glycero-3-phosphoglycerol (n-C14:1) + H2O → Glycerophosphoglycerol + H+ + tetradecenoate (n-C14:1)  (cytoplasm)
   Genes: HK35_RS07765 or WP_002883412.1

202. Lysophospholipase L2 (2-acylglycerophosphoglycerol, n-C16:0), EC 3.1.1.5
   2-Acyl-sn-glycero-3-phosphoglycerol (n-C16:0) + H2O → Glycerophosphoglycerol + H+ + Hexadecanoate (n-C16:0)  (cytoplasm)
   Genes: HK35_RS07765 or WP_002883412.1

203. Lysophospholipase L2 (2-acylglycerophosphoglycerol, n-C16:1), EC 3.1.1.5
   2-Acyl-sn-glycero-3-phosphoglycerol (n-C16:1) + H2O → Glycerophosphoglycerol + H+ + Hexadecenoate (n-C16:1)  (cytoplasm)
   Genes: WP_002883412.1 or HK35_RS07765

204. Lysophospholipase L2 (2-acylglycerophosphoglycerol, n-C18:0), EC 3.1.1.5
   2-Acyl-sn-glycero-3-phosphoglycerol (n-C18:0) + H2O → Glycerophosphoglycerol + H+ + octadecanoate (n-C18:0)  (cytoplasm)
   Genes: WP_002883412.1 or HK35_RS07765

205. Lysophospholipase L2 (2-acylglycerophosphoglycerol, n-C18:1), EC 3.1.1.5
   2-Acyl-sn-glycero-3-phosphoglycerol (n-C18:1) + H2O → Glycerophosphoglycerol + H+ + octadecenoate (n-C18:1)  (cytoplasm)
   Genes: HK35_RS07765 or WP_002883412.1

206. Serine-phosphoethanolamine ethanolaminephosphohydrolase
   H2O + Serine phosphoethanolamine ⇌ O-phosphonatoethanaminium(1-) + H+ + L-serine  (cytoplasm)
   Genes: HK35_RS16200 or HK35_RS25965

207. Phosphoethanolamine Cytidyltransferase, EC 2.7.7.14
   CTP + O-phosphonatoethanaminium(1-) + H+ → CDP-ethanolamine(1-) + Diphosphate  (cytoplasm)
   Genes: HK35_RS03055

208. Alkyl Acylglycerol Phosphoethanolamine Transferase
   1-alkyl 2-acylglycerol + CDP-ethanolamine(1-) + H+ → 1-alkyl 2-acylglycerol 3-phosphoethanolamine + CMP + H2O  (cytoplasm)
   Genes: HK35_RS13025 or WP_002888562.1

209. S-Adenosyl-L-Methionine:Ethanolamine-Phosphate N-Methyltransferase, EC 2.1.1.103
   S-Adenosyl-L-methionine + O-phosphonatoethanaminium(1-) ⇌ N-methylethanolaminium phosphate(1-) + S-Adenosyl-L-homocysteine + H+  (cytoplasm)
   Genes: WP_004150429.1

210. CTP:N-methylethanolamine-phosphate cytidylyltransferase
   N-methylethanolaminium phosphate(1-) + CTP + H+ ⇌ CDP-N-methylethanolamine + Diphosphate  (cytoplasm)
   Genes: HK35_RS06635 or WP_004151063.1

Subsystem: Glycerophospholipid metabolism